KBase model GCF_000018605.1: Citrate cycle (TCA cycle)
Organism: Petrotoga mobilis SJ95
5 reactions and 4 genes.
The model file names no subsystems; reactions are grouped by the subsystem or pathway that their identifiers have in BiGG, VMH, KEGG or MetaCyc, so a group may be only a fragment of its pathway.

- NAD + Isocitrate -> NADH + CO2 + 2-Oxoglutarate in the cytosol. Isocitrate:NAD+ oxidoreductase (decarboxylating) (EC 1.1.1.286, 1.1.1.41), encoded by PMOB_RS08770.
- L-Malate <-> H2O + Fumarate in the cytosol. (S)-malate hydro-lyase (fumarate-forming) (EC 4.2.1.2), encoded by PMOB_RS04905 and PMOB_RS04910.
- Isocitrate <-> H2O + cis-Aconitate in the cytosol. isocitrate hydro-lyase (cis-aconitate-forming) (EC 4.2.1.3), encoded by PMOB_RS08760.
- Citrate <-> H2O + cis-Aconitate in the cytosol. citrate hydro-lyase (cis-aconitate-forming) (EC 4.2.1.3, 4.2.1.4), encoded by PMOB_RS08760.
- ATP + CoA + Succinate -> ADP + Phosphate + Succinyl-CoA in the cytosol. Succinate:CoA ligase (ADP-forming) (EC 6.2.1.5), no gene assigned.

Genes: PMOB_RS08770, PMOB_RS04905, PMOB_RS04910, PMOB_RS08760